One subsystem of 1262888.0 (lanl/friendlyNets), a genome-scale metabolic model of Eubacterium sp. CAG:274: 13 reactions and 11 genes.
The model file names no subsystems; reactions are grouped by the subsystem or pathway that their identifiers have in BiGG, VMH, KEGG or MetaCyc, so a group may be only a fragment of its pathway.

1. chorismate:L-glutamine aminotransferase, EC 2.6.1.85
   L-Glutamine + Chorismate <=> L-Glutamate + ADC  (cytosol)
   Genes: CDC18571.1 or CDC18569.1 or CDC21444.1 or CDC18568.1

2. 7,8-dihydropteroate:L-glutamate ligase (ADP-forming), EC 6.3.2.12, 6.3.2.17
   ATP + L-Glutamate + Dihydropteroate => Dihydrofolate + ADP + Phosphate + H+  (cytosol)
   Genes: CDC20089.1 and CDC20089.1

3. Tetrahydrofolate:L-glutamate gamma-ligase (ADP-forming), EC 6.3.2.17
   ATP + L-Glutamate + Tetrahydrofolate => THF-L-glutamate + ADP + Phosphate + H+  (cytosol)
   Genes: CDC20089.1

4. 4-amino-4-deoxychorismate pyruvate-lyase, EC 4.1.3.38
   ADC => Pyruvate + H+ + ABEE  (cytosol)
   Genes: CDC18571.1

5. 2-amino-4-hydroxy-6-hydroxymethyl-7,8-dihydropteridine-diphosphate:4-aminobenzoate 2-amino-4-hydroxydihydropteridine-6-methenyltransferase, EC 2.5.1.15
   ABEE + 2-Amino-4-hydroxy-6-hydroxymethyl-7-8-dihydropteridinediphosphate => PPi + H+ + Dihydropteroate  (cytosol)
   Genes: CDC20092.1 or CDC20093.1

6. 2-amino-4-hydroxy-6-hydroxymethyl-7,8-dihydropteridine:4-aminobenzoate 2-amino-4-hydroxydihydropteridine-6-methenyltransferase, EC 2.5.1.15
   ABEE + 6-hydroxymethyl dihydropterin <=> H2O + Dihydropteroate  (cytosol)
   Genes: CDC20092.1 or CDC20093.1

7. GTP 8,9-hydrolase, EC 3.5.4.16
   H2O + GTP => Formamidopyrimidine nucleoside triphosphate  (cytosol)
   Genes: CDC20527.1

8. formamidopyrimidine nucleoside triphosphate amidohydrolase, EC 3.5.4.16
   Formamidopyrimidine nucleoside triphosphate + H2O <=> 2,5-Diaminopyrimidine nucleoside triphosphate + Formate + H+  (cytosol)
   Genes: CDC20527.1

9. 2,5-Diaminopyrimidine nucleoside triphosphate mutase, EC 3.5.4.16
   2,5-Diaminopyrimidine nucleoside triphosphate <=> 2,5-Diamino-6-(5'-triphosphoryl-3',4'-trihydroxy-2'-oxopentyl)- amino-4-oxopyrimidine  (cytosol)
   Genes: CDC21143.1 or CDC20527.1

10. 2-Amino-4-hydroxy-6-(erythro-1,2,3-trihydroxypropyl) dihydropteridine triphosphate hydrolase, EC 3.5.4.16
   2,5-Diamino-6-(5'-triphosphoryl-3',4'-trihydroxy-2'-oxopentyl)- amino-4-oxopyrimidine => 7,8-Dihydroneopterin 3'-triphosphate + H2O  (cytosol)
   Genes: CDC20935.1 or CDC20527.1

11. 7-aminomethyl-7-carbaguanine:NADP+ oxidoreductase, EC 1.7.1.13
   Base Q + 2 NADP <=> 7-Cyano-7-deazaguanine + 2 NADPH + 3 H+  (cytosol)
   Genes: CDC20523.1

12. 2-amino-4-hydroxy-6-(D-erythro-1,2,3-trihydroxypropyl)-7,8-dihydropteridine glycolaldehyde-lyase, EC 4.1.2.25
   Dihydroneopterin => Glycolaldehyde + 6-hydroxymethyl dihydropterin  (cytosol)

13. ATP:2-amino-4-hydroxy-6-hydroxymethyl-7,8-dihydropteridine 6'-pyrophosphotransferase, EC 2.7.6.3
   6-hydroxymethyl dihydropterin + ATP => AMP + H+ + 2-Amino-4-hydroxy-6-hydroxymethyl-7-8-dihydropteridinediphosphate  (cytosol)
   Genes: CDC20093.1

Subsystem: Folate biosynthesis